Water-water cycle in an organism or community that the file does not name (part 53 of 206)
Subsystem of Model Exported from COBRA Toolbox (emilpaulitz/PCM), a genome-scale metabolic model of an organism or community that the file does not name. It holds 4779 reactions and 70 genes.

1230. photosystem II (PSII_h_EXP_2045), EC 1.10.3.9
   2 H2O, water [chloroplast] + 4 H+, proton [chloroplast] + 4 Photon [chloroplast] + 2 Plastoquinone-9 [chloroplast] + 0.00847227 prot_G00024 [chloroplast] + 0.00585607 prot_G00137 [chloroplast] + 0.00852701 prot_G00232 [chloroplast] + 0.0043989 prot_G00284 [chloroplast] + 0.00411388 prot_G00503 [chloroplast] + 0.00354605 prot_G00579 [chloroplast] + 0.00334461 prot_G00816 [chloroplast] + 0.00747528 prot_G01199 [chloroplast] + 0.0106338 prot_G01365 [chloroplast] + 0.0033811 prot_G01568 [chloroplast] + 0.0266649 prot_G01619 [chloroplast] + 0.0118793 prot_G01726 [chloroplast] + 0.0170967 prot_G01731 [chloroplast] + 0.0144323 prot_P56761 [chloroplast] + 0.00342562 prot_P56779 [chloroplast] + 0.00150243 prot_P56781 [chloroplast] + 0.0025454 prot_P56782 [chloroplast] + 0.00239724 prot_P56790 [chloroplast] + 0.00163125 prot_P60129 [chloroplast] + 0.00139477 prot_P61839 [chloroplast] + 0.00161446 prot_P62095 [chloroplast] + 0.00152104 prot_P62100 [chloroplast] + 0.00138054 prot_P62109 [chloroplast] + 0.00172321 prot_P62113 [chloroplast] -> O2, oxygen [chloroplast] + 4 H+, proton [thylakoidLumen] + 2 Plastoquinol-9 [chloroplast]
   Genes: ATTanz_1_CG10040 and ATTanz_1_CG10500 and ATTanz_1_CG10940 and ATTanz_1_CG11450 and ATTanz_1_1G15490 and ATTanz_1_1G42390 and ATTanz_1_1G59910 and ATTanz_1_1G70640 and ATTanz_1_2G14190 and ATTanz_1_2G29960 and ATTanz_1_3G30260 and ATTanz_1_4G14150 and ATTanz_1_5G66040 and AtCg00070 and AtCg00080 and AtCg00220 and AtCg00270 and AtCg00300 and AtCg00550 and AtCg00560 and AtCg00570 and AtCg00580 and AtCg00690 and AtCg00700

1231. photosystem II (PSII_h_EXP_2046), EC 1.10.3.9
   2 H2O, water [chloroplast] + 4 H+, proton [chloroplast] + 4 Photon [chloroplast] + 2 Plastoquinone-9 [chloroplast] + 0.00847227 prot_G00024 [chloroplast] + 0.00585607 prot_G00137 [chloroplast] + 0.00852701 prot_G00232 [chloroplast] + 0.0043989 prot_G00284 [chloroplast] + 0.00411388 prot_G00503 [chloroplast] + 0.00354605 prot_G00579 [chloroplast] + 0.00334461 prot_G00816 [chloroplast] + 0.00747528 prot_G01199 [chloroplast] + 0.0106338 prot_G01365 [chloroplast] + 0.0266649 prot_G01619 [chloroplast] + 0.0170967 prot_G01639 [chloroplast] + 0.0033811 prot_G01722 [chloroplast] + 0.0118793 prot_G01726 [chloroplast] + 0.0144323 prot_P56761 [chloroplast] + 0.00342562 prot_P56779 [chloroplast] + 0.00150243 prot_P56781 [chloroplast] + 0.0025454 prot_P56782 [chloroplast] + 0.00239724 prot_P56790 [chloroplast] + 0.00163125 prot_P60129 [chloroplast] + 0.00139477 prot_P61839 [chloroplast] + 0.00161446 prot_P62095 [chloroplast] + 0.00152104 prot_P62100 [chloroplast] + 0.00138054 prot_P62109 [chloroplast] + 0.00172321 prot_P62113 [chloroplast] -> O2, oxygen [chloroplast] + 4 H+, proton [thylakoidLumen] + 2 Plastoquinol-9 [chloroplast]
   Genes: ATTanz_1_CG10040 and ATTanz_1_CG10500 and ATTanz_1_CG10930 and ATTanz_1_CG11460 and ATTanz_1_1G15490 and ATTanz_1_1G42390 and ATTanz_1_1G59910 and ATTanz_1_1G70640 and ATTanz_1_2G14190 and ATTanz_1_2G29960 and ATTanz_1_3G30260 and ATTanz_1_4G14150 and ATTanz_1_5G66040 and AtCg00070 and AtCg00080 and AtCg00220 and AtCg00270 and AtCg00300 and AtCg00550 and AtCg00560 and AtCg00570 and AtCg00580 and AtCg00690 and AtCg00700

1232. photosystem II (PSII_h_EXP_2047), EC 1.10.3.9
   2 H2O, water [chloroplast] + 4 H+, proton [chloroplast] + 4 Photon [chloroplast] + 2 Plastoquinone-9 [chloroplast] + 0.00847227 prot_G00024 [chloroplast] + 0.00585607 prot_G00137 [chloroplast] + 0.00852701 prot_G00232 [chloroplast] + 0.0043989 prot_G00284 [chloroplast] + 0.00411388 prot_G00503 [chloroplast] + 0.00354605 prot_G00579 [chloroplast] + 0.00334461 prot_G00816 [chloroplast] + 0.00747528 prot_G01199 [chloroplast] + 0.0106338 prot_G01365 [chloroplast] + 0.0033811 prot_G01568 [chloroplast] + 0.0106965 prot_G01588 [chloroplast] + 0.0170967 prot_G01601 [chloroplast] + 0.0266649 prot_G01696 [chloroplast] + 0.0144323 prot_P56761 [chloroplast] + 0.00342562 prot_P56779 [chloroplast] + 0.00150243 prot_P56781 [chloroplast] + 0.0025454 prot_P56782 [chloroplast] + 0.00239724 prot_P56790 [chloroplast] + 0.00163125 prot_P60129 [chloroplast] + 0.00139477 prot_P61839 [chloroplast] + 0.00161446 prot_P62095 [chloroplast] + 0.00152104 prot_P62100 [chloroplast] + 0.00138054 prot_P62109 [chloroplast] + 0.00172321 prot_P62113 [chloroplast] -> O2, oxygen [chloroplast] + 4 H+, proton [thylakoidLumen] + 2 Plastoquinol-9 [chloroplast]
   Genes: ATTanz_1_CG10360 and ATTanz_1_CG10590 and ATTanz_1_CG10940 and ATTanz_1_CG11030 and ATTanz_1_1G15490 and ATTanz_1_1G42390 and ATTanz_1_1G59910 and ATTanz_1_1G70640 and ATTanz_1_2G14190 and ATTanz_1_2G29960 and ATTanz_1_3G30260 and ATTanz_1_4G14150 and ATTanz_1_5G66040 and AtCg00070 and AtCg00080 and AtCg00220 and AtCg00270 and AtCg00300 and AtCg00550 and AtCg00560 and AtCg00570 and AtCg00580 and AtCg00690 and AtCg00700

1233. photosystem II (PSII_h_EXP_2048), EC 1.10.3.9
   2 H2O, water [chloroplast] + 4 H+, proton [chloroplast] + 4 Photon [chloroplast] + 2 Plastoquinone-9 [chloroplast] + 0.00847227 prot_G00024 [chloroplast] + 0.00585607 prot_G00137 [chloroplast] + 0.00852701 prot_G00232 [chloroplast] + 0.0043989 prot_G00284 [chloroplast] + 0.00411388 prot_G00503 [chloroplast] + 0.00354605 prot_G00579 [chloroplast] + 0.00334461 prot_G00816 [chloroplast] + 0.00747528 prot_G01199 [chloroplast] + 0.0106338 prot_G01365 [chloroplast] + 0.0106965 prot_G01588 [chloroplast] + 0.0033811 prot_G01636 [chloroplast] + 0.0170967 prot_G01639 [chloroplast] + 0.0266649 prot_G01696 [chloroplast] + 0.0144323 prot_P56761 [chloroplast] + 0.00342562 prot_P56779 [chloroplast] + 0.00150243 prot_P56781 [chloroplast] + 0.0025454 prot_P56782 [chloroplast] + 0.00239724 prot_P56790 [chloroplast] + 0.00163125 prot_P60129 [chloroplast] + 0.00139477 prot_P61839 [chloroplast] + 0.00161446 prot_P62095 [chloroplast] + 0.00152104 prot_P62100 [chloroplast] + 0.00138054 prot_P62109 [chloroplast] + 0.00172321 prot_P62113 [chloroplast] -> O2, oxygen [chloroplast] + 4 H+, proton [thylakoidLumen] + 2 Plastoquinol-9 [chloroplast]
   Genes: ATTanz_1_CG10360 and ATTanz_1_CG10590 and ATTanz_1_CG10930 and ATTanz_1_CG11040 and ATTanz_1_1G15490 and ATTanz_1_1G42390 and ATTanz_1_1G59910 and ATTanz_1_1G70640 and ATTanz_1_2G14190 and ATTanz_1_2G29960 and ATTanz_1_3G30260 and ATTanz_1_4G14150 and ATTanz_1_5G66040 and AtCg00070 and AtCg00080 and AtCg00220 and AtCg00270 and AtCg00300 and AtCg00550 and AtCg00560 and AtCg00570 and AtCg00580 and AtCg00690 and AtCg00700

1234. photosystem II (PSII_h_EXP_2049), EC 1.10.3.9
   2 H2O, water [chloroplast] + 4 H+, proton [chloroplast] + 4 Photon [chloroplast] + 2 Plastoquinone-9 [chloroplast] + 0.00847227 prot_G00024 [chloroplast] + 0.00585607 prot_G00137 [chloroplast] + 0.00852701 prot_G00232 [chloroplast] + 0.0043989 prot_G00284 [chloroplast] + 0.00411388 prot_G00503 [chloroplast] + 0.00354605 prot_G00579 [chloroplast] + 0.00334461 prot_G00816 [chloroplast] + 0.00747528 prot_G01199 [chloroplast] + 0.0106338 prot_G01365 [chloroplast] + 0.0118793 prot_G01589 [chloroplast] + 0.0033811 prot_G01636 [chloroplast] + 0.0170967 prot_G01717 [chloroplast] + 0.014829 prot_G01779 [chloroplast] + 0.0144323 prot_P56761 [chloroplast] + 0.00342562 prot_P56779 [chloroplast] + 0.00150243 prot_P56781 [chloroplast] + 0.0025454 prot_P56782 [chloroplast] + 0.00239724 prot_P56790 [chloroplast] + 0.00163125 prot_P60129 [chloroplast] + 0.00139477 prot_P61839 [chloroplast] + 0.00161446 prot_P62095 [chloroplast] + 0.00152104 prot_P62100 [chloroplast] + 0.00138054 prot_P62109 [chloroplast] + 0.00172321 prot_P62113 [chloroplast] -> O2, oxygen [chloroplast] + 4 H+, proton [thylakoidLumen] + 2 Plastoquinol-9 [chloroplast]
   Genes: ATTanz_1_CG10300 and ATTanz_1_CG10430 and ATTanz_1_CG11040 and ATTanz_1_CG11150 and ATTanz_1_1G15490 and ATTanz_1_1G42390 and ATTanz_1_1G59910 and ATTanz_1_1G70640 and ATTanz_1_2G14190 and ATTanz_1_2G29960 and ATTanz_1_3G30260 and ATTanz_1_4G14150 and ATTanz_1_5G66040 and AtCg00070 and AtCg00080 and AtCg00220 and AtCg00270 and AtCg00300 and AtCg00550 and AtCg00560 and AtCg00570 and AtCg00580 and AtCg00690 and AtCg00700

1235. photosystem II (PSII_h_EXP_205), EC 1.10.3.9
   2 H2O, water [chloroplast] + 4 H+, proton [chloroplast] + 4 Photon [chloroplast] + 2 Plastoquinone-9 [chloroplast] + 0.00847227 prot_G00024 [chloroplast] + 0.00585607 prot_G00137 [chloroplast] + 0.00852701 prot_G00232 [chloroplast] + 0.0043989 prot_G00284 [chloroplast] + 0.00411388 prot_G00503 [chloroplast] + 0.00354605 prot_G00579 [chloroplast] + 0.00334461 prot_G00816 [chloroplast] + 0.00721216 prot_G01079 [chloroplast] + 0.0106338 prot_G01365 [chloroplast] + 0.0106965 prot_G01588 [chloroplast] + 0.0266649 prot_G01698 [chloroplast] + 0.0033811 prot_G01722 [chloroplast] + 0.0170967 prot_G01731 [chloroplast] + 0.0144323 prot_P56761 [chloroplast] + 0.00342562 prot_P56779 [chloroplast] + 0.00150243 prot_P56781 [chloroplast] + 0.0025454 prot_P56782 [chloroplast] + 0.00239724 prot_P56790 [chloroplast] + 0.00163125 prot_P60129 [chloroplast] + 0.00139477 prot_P61839 [chloroplast] + 0.00161446 prot_P62095 [chloroplast] + 0.00152104 prot_P62100 [chloroplast] + 0.00138054 prot_P62109 [chloroplast] + 0.00172321 prot_P62113 [chloroplast] -> O2, oxygen [chloroplast] + 4 H+, proton [thylakoidLumen] + 2 Plastoquinol-9 [chloroplast]
   Genes: ATTanz_1_CG10360 and ATTanz_1_CG10540 and ATTanz_1_CG11450 and ATTanz_1_CG11460 and ATTanz_1_1G15490 and ATTanz_1_1G42390 and ATTanz_1_1G59910 and ATTanz_1_1G70640 and ATTanz_1_2G14190 and ATTanz_1_2G29960 and ATTanz_1_3G30260 and ATTanz_1_4G28350 and ATTanz_1_5G66040 and AtCg00070 and AtCg00080 and AtCg00220 and AtCg00270 and AtCg00300 and AtCg00550 and AtCg00560 and AtCg00570 and AtCg00580 and AtCg00690 and AtCg00700

1236. photosystem II (PSII_h_EXP_2050), EC 1.10.3.9
   2 H2O, water [chloroplast] + 4 H+, proton [chloroplast] + 4 Photon [chloroplast] + 2 Plastoquinone-9 [chloroplast] + 0.00847227 prot_G00024 [chloroplast] + 0.00585607 prot_G00137 [chloroplast] + 0.00852701 prot_G00232 [chloroplast] + 0.0043989 prot_G00284 [chloroplast] + 0.00411388 prot_G00503 [chloroplast] + 0.00354605 prot_G00579 [chloroplast] + 0.00334461 prot_G00816 [chloroplast] + 0.00747528 prot_G01199 [chloroplast] + 0.0106338 prot_G01365 [chloroplast] + 0.0118793 prot_G01589 [chloroplast] + 0.0170967 prot_G01601 [chloroplast] + 0.0033811 prot_G01740 [chloroplast] + 0.014829 prot_G01779 [chloroplast] + 0.0144323 prot_P56761 [chloroplast] + 0.00342562 prot_P56779 [chloroplast] + 0.00150243 prot_P56781 [chloroplast] + 0.0025454 prot_P56782 [chloroplast] + 0.00239724 prot_P56790 [chloroplast] + 0.00163125 prot_P60129 [chloroplast] + 0.00139477 prot_P61839 [chloroplast] + 0.00161446 prot_P62095 [chloroplast] + 0.00152104 prot_P62100 [chloroplast] + 0.00138054 prot_P62109 [chloroplast] + 0.00172321 prot_P62113 [chloroplast] -> O2, oxygen [chloroplast] + 4 H+, proton [thylakoidLumen] + 2 Plastoquinol-9 [chloroplast]
   Genes: ATTanz_1_CG10300 and ATTanz_1_CG10430 and ATTanz_1_CG11030 and ATTanz_1_CG11160 and ATTanz_1_1G15490 and ATTanz_1_1G42390 and ATTanz_1_1G59910 and ATTanz_1_1G70640 and ATTanz_1_2G14190 and ATTanz_1_2G29960 and ATTanz_1_3G30260 and ATTanz_1_4G14150 and ATTanz_1_5G66040 and AtCg00070 and AtCg00080 and AtCg00220 and AtCg00270 and AtCg00300 and AtCg00550 and AtCg00560 and AtCg00570 and AtCg00580 and AtCg00690 and AtCg00700

1237. photosystem II (PSII_h_EXP_2051), EC 1.10.3.9
   2 H2O, water [chloroplast] + 4 H+, proton [chloroplast] + 4 Photon [chloroplast] + 2 Plastoquinone-9 [chloroplast] + 0.00847227 prot_G00024 [chloroplast] + 0.00585607 prot_G00137 [chloroplast] + 0.00852701 prot_G00232 [chloroplast] + 0.0043989 prot_G00284 [chloroplast] + 0.00411388 prot_G00503 [chloroplast] + 0.00354605 prot_G00579 [chloroplast] + 0.00334461 prot_G00816 [chloroplast] + 0.00747528 prot_G01199 [chloroplast] + 0.0106338 prot_G01365 [chloroplast] + 0.0033811 prot_G01568 [chloroplast] + 0.0118793 prot_G01589 [chloroplast] + 0.0170967 prot_G01673 [chloroplast] + 0.014829 prot_G01779 [chloroplast] + 0.0144323 prot_P56761 [chloroplast] + 0.00342562 prot_P56779 [chloroplast] + 0.00150243 prot_P56781 [chloroplast] + 0.0025454 prot_P56782 [chloroplast] + 0.00239724 prot_P56790 [chloroplast] + 0.00163125 prot_P60129 [chloroplast] + 0.00139477 prot_P61839 [chloroplast] + 0.00161446 prot_P62095 [chloroplast] + 0.00152104 prot_P62100 [chloroplast] + 0.00138054 prot_P62109 [chloroplast] + 0.00172321 prot_P62113 [chloroplast] -> O2, oxygen [chloroplast] + 4 H+, proton [thylakoidLumen] + 2 Plastoquinol-9 [chloroplast]
   Genes: ATTanz_1_CG10300 and ATTanz_1_CG10430 and ATTanz_1_CG10940 and ATTanz_1_CG11250 and ATTanz_1_1G15490 and ATTanz_1_1G42390 and ATTanz_1_1G59910 and ATTanz_1_1G70640 and ATTanz_1_2G14190 and ATTanz_1_2G29960 and ATTanz_1_3G30260 and ATTanz_1_4G14150 and ATTanz_1_5G66040 and AtCg00070 and AtCg00080 and AtCg00220 and AtCg00270 and AtCg00300 and AtCg00550 and AtCg00560 and AtCg00570 and AtCg00580 and AtCg00690 and AtCg00700

1238. photosystem II (PSII_h_EXP_2052), EC 1.10.3.9
   2 H2O, water [chloroplast] + 4 H+, proton [chloroplast] + 4 Photon [chloroplast] + 2 Plastoquinone-9 [chloroplast] + 0.00847227 prot_G00024 [chloroplast] + 0.00585607 prot_G00137 [chloroplast] + 0.00852701 prot_G00232 [chloroplast] + 0.0043989 prot_G00284 [chloroplast] + 0.00411388 prot_G00503 [chloroplast] + 0.00354605 prot_G00579 [chloroplast] + 0.00334461 prot_G00816 [chloroplast] + 0.00747528 prot_G01199 [chloroplast] + 0.0106338 prot_G01365 [chloroplast] + 0.0118793 prot_G01589 [chloroplast] + 0.0170967 prot_G01639 [chloroplast] + 0.0033811 prot_G01664 [chloroplast] + 0.014829 prot_G01779 [chloroplast] + 0.0144323 prot_P56761 [chloroplast] + 0.00342562 prot_P56779 [chloroplast] + 0.00150243 prot_P56781 [chloroplast] + 0.0025454 prot_P56782 [chloroplast] + 0.00239724 prot_P56790 [chloroplast] + 0.00163125 prot_P60129 [chloroplast] + 0.00139477 prot_P61839 [chloroplast] + 0.00161446 prot_P62095 [chloroplast] + 0.00152104 prot_P62100 [chloroplast] + 0.00138054 prot_P62109 [chloroplast] + 0.00172321 prot_P62113 [chloroplast] -> O2, oxygen [chloroplast] + 4 H+, proton [thylakoidLumen] + 2 Plastoquinol-9 [chloroplast]
   Genes: ATTanz_1_CG10300 and ATTanz_1_CG10430 and ATTanz_1_CG10930 and ATTanz_1_CG11260 and ATTanz_1_1G15490 and ATTanz_1_1G42390 and ATTanz_1_1G59910 and ATTanz_1_1G70640 and ATTanz_1_2G14190 and ATTanz_1_2G29960 and ATTanz_1_3G30260 and ATTanz_1_4G14150 and ATTanz_1_5G66040 and AtCg00070 and AtCg00080 and AtCg00220 and AtCg00270 and AtCg00300 and AtCg00550 and AtCg00560 and AtCg00570 and AtCg00580 and AtCg00690 and AtCg00700

1239. photosystem II (PSII_h_EXP_2053), EC 1.10.3.9
   2 H2O, water [chloroplast] + 4 H+, proton [chloroplast] + 4 Photon [chloroplast] + 2 Plastoquinone-9 [chloroplast] + 0.00847227 prot_G00024 [chloroplast] + 0.00585607 prot_G00137 [chloroplast] + 0.00852701 prot_G00232 [chloroplast] + 0.0043989 prot_G00284 [chloroplast] + 0.00411388 prot_G00503 [chloroplast] + 0.00354605 prot_G00579 [chloroplast] + 0.00334461 prot_G00816 [chloroplast] + 0.00747528 prot_G01199 [chloroplast] + 0.0106338 prot_G01365 [chloroplast] + 0.0162694 prot_G01576 [chloroplast] + 0.0118793 prot_G01589 [chloroplast] + 0.0033811 prot_G01722 [chloroplast] + 0.014829 prot_G01779 [chloroplast] + 0.0144323 prot_P56761 [chloroplast] + 0.00342562 prot_P56779 [chloroplast] + 0.00150243 prot_P56781 [chloroplast] + 0.0025454 prot_P56782 [chloroplast] + 0.00239724 prot_P56790 [chloroplast] + 0.00163125 prot_P60129 [chloroplast] + 0.00139477 prot_P61839 [chloroplast] + 0.00161446 prot_P62095 [chloroplast] + 0.00152104 prot_P62100 [chloroplast] + 0.00138054 prot_P62109 [chloroplast] + 0.00172321 prot_P62113 [chloroplast] -> O2, oxygen [chloroplast] + 4 H+, proton [thylakoidLumen] + 2 Plastoquinol-9 [chloroplast]
   Genes: ATTanz_1_CG10300 and ATTanz_1_CG10430 and ATTanz_1_CG10730 and ATTanz_1_CG11460 and ATTanz_1_1G15490 and ATTanz_1_1G42390 and ATTanz_1_1G59910 and ATTanz_1_1G70640 and ATTanz_1_2G14190 and ATTanz_1_2G29960 and ATTanz_1_3G30260 and ATTanz_1_4G14150 and ATTanz_1_5G66040 and AtCg00070 and AtCg00080 and AtCg00220 and AtCg00270 and AtCg00300 and AtCg00550 and AtCg00560 and AtCg00570 and AtCg00580 and AtCg00690 and AtCg00700

1240. photosystem II (PSII_h_EXP_2054), EC 1.10.3.9
   2 H2O, water [chloroplast] + 4 H+, proton [chloroplast] + 4 Photon [chloroplast] + 2 Plastoquinone-9 [chloroplast] + 0.00847227 prot_G00024 [chloroplast] + 0.00585607 prot_G00137 [chloroplast] + 0.00852701 prot_G00232 [chloroplast] + 0.0043989 prot_G00284 [chloroplast] + 0.00411388 prot_G00503 [chloroplast] + 0.00354605 prot_G00579 [chloroplast] + 0.00334461 prot_G00816 [chloroplast] + 0.00747528 prot_G01199 [chloroplast] + 0.0106338 prot_G01365 [chloroplast] + 0.0033811 prot_G01636 [chloroplast] + 0.0266649 prot_G01698 [chloroplast] + 0.0118793 prot_G01706 [chloroplast] + 0.0170967 prot_G01717 [chloroplast] + 0.0144323 prot_P56761 [chloroplast] + 0.00342562 prot_P56779 [chloroplast] + 0.00150243 prot_P56781 [chloroplast] + 0.0025454 prot_P56782 [chloroplast] + 0.00239724 prot_P56790 [chloroplast] + 0.00163125 prot_P60129 [chloroplast] + 0.00139477 prot_P61839 [chloroplast] + 0.00161446 prot_P62095 [chloroplast] + 0.00152104 prot_P62100 [chloroplast] + 0.00138054 prot_P62109 [chloroplast] + 0.00172321 prot_P62113 [chloroplast] -> O2, oxygen [chloroplast] + 4 H+, proton [thylakoidLumen] + 2 Plastoquinol-9 [chloroplast]
   Genes: ATTanz_1_CG10190 and ATTanz_1_CG10540 and ATTanz_1_CG11040 and ATTanz_1_CG11150 and ATTanz_1_1G15490 and ATTanz_1_1G42390 and ATTanz_1_1G59910 and ATTanz_1_1G70640 and ATTanz_1_2G14190 and ATTanz_1_2G29960 and ATTanz_1_3G30260 and ATTanz_1_4G14150 and ATTanz_1_5G66040 and AtCg00070 and AtCg00080 and AtCg00220 and AtCg00270 and AtCg00300 and AtCg00550 and AtCg00560 and AtCg00570 and AtCg00580 and AtCg00690 and AtCg00700

1241. photosystem II (PSII_h_EXP_2055), EC 1.10.3.9
   2 H2O, water [chloroplast] + 4 H+, proton [chloroplast] + 4 Photon [chloroplast] + 2 Plastoquinone-9 [chloroplast] + 0.00847227 prot_G00024 [chloroplast] + 0.00585607 prot_G00137 [chloroplast] + 0.00852701 prot_G00232 [chloroplast] + 0.0043989 prot_G00284 [chloroplast] + 0.00411388 prot_G00503 [chloroplast] + 0.00354605 prot_G00579 [chloroplast] + 0.00334461 prot_G00816 [chloroplast] + 0.00747528 prot_G01199 [chloroplast] + 0.0106338 prot_G01365 [chloroplast] + 0.0170967 prot_G01601 [chloroplast] + 0.0266649 prot_G01698 [chloroplast] + 0.0118793 prot_G01706 [chloroplast] + 0.0033811 prot_G01740 [chloroplast] + 0.0144323 prot_P56761 [chloroplast] + 0.00342562 prot_P56779 [chloroplast] + 0.00150243 prot_P56781 [chloroplast] + 0.0025454 prot_P56782 [chloroplast] + 0.00239724 prot_P56790 [chloroplast] + 0.00163125 prot_P60129 [chloroplast] + 0.00139477 prot_P61839 [chloroplast] + 0.00161446 prot_P62095 [chloroplast] + 0.00152104 prot_P62100 [chloroplast] + 0.00138054 prot_P62109 [chloroplast] + 0.00172321 prot_P62113 [chloroplast] -> O2, oxygen [chloroplast] + 4 H+, proton [thylakoidLumen] + 2 Plastoquinol-9 [chloroplast]
   Genes: ATTanz_1_CG10190 and ATTanz_1_CG10540 and ATTanz_1_CG11030 and ATTanz_1_CG11160 and ATTanz_1_1G15490 and ATTanz_1_1G42390 and ATTanz_1_1G59910 and ATTanz_1_1G70640 and ATTanz_1_2G14190 and ATTanz_1_2G29960 and ATTanz_1_3G30260 and ATTanz_1_4G14150 and ATTanz_1_5G66040 and AtCg00070 and AtCg00080 and AtCg00220 and AtCg00270 and AtCg00300 and AtCg00550 and AtCg00560 and AtCg00570 and AtCg00580 and AtCg00690 and AtCg00700

1242. photosystem II (PSII_h_EXP_2056), EC 1.10.3.9
   2 H2O, water [chloroplast] + 4 H+, proton [chloroplast] + 4 Photon [chloroplast] + 2 Plastoquinone-9 [chloroplast] + 0.00847227 prot_G00024 [chloroplast] + 0.00585607 prot_G00137 [chloroplast] + 0.00852701 prot_G00232 [chloroplast] + 0.0043989 prot_G00284 [chloroplast] + 0.00411388 prot_G00503 [chloroplast] + 0.00354605 prot_G00579 [chloroplast] + 0.00334461 prot_G00816 [chloroplast] + 0.00747528 prot_G01199 [chloroplast] + 0.0106338 prot_G01365 [chloroplast] + 0.0033811 prot_G01568 [chloroplast] + 0.0170967 prot_G01673 [chloroplast] + 0.0266649 prot_G01698 [chloroplast] + 0.0118793 prot_G01706 [chloroplast] + 0.0144323 prot_P56761 [chloroplast] + 0.00342562 prot_P56779 [chloroplast] + 0.00150243 prot_P56781 [chloroplast] + 0.0025454 prot_P56782 [chloroplast] + 0.00239724 prot_P56790 [chloroplast] + 0.00163125 prot_P60129 [chloroplast] + 0.00139477 prot_P61839 [chloroplast] + 0.00161446 prot_P62095 [chloroplast] + 0.00152104 prot_P62100 [chloroplast] + 0.00138054 prot_P62109 [chloroplast] + 0.00172321 prot_P62113 [chloroplast] -> O2, oxygen [chloroplast] + 4 H+, proton [thylakoidLumen] + 2 Plastoquinol-9 [chloroplast]
   Genes: ATTanz_1_CG10190 and ATTanz_1_CG10540 and ATTanz_1_CG10940 and ATTanz_1_CG11250 and ATTanz_1_1G15490 and ATTanz_1_1G42390 and ATTanz_1_1G59910 and ATTanz_1_1G70640 and ATTanz_1_2G14190 and ATTanz_1_2G29960 and ATTanz_1_3G30260 and ATTanz_1_4G14150 and ATTanz_1_5G66040 and AtCg00070 and AtCg00080 and AtCg00220 and AtCg00270 and AtCg00300 and AtCg00550 and AtCg00560 and AtCg00570 and AtCg00580 and AtCg00690 and AtCg00700

1243. photosystem II (PSII_h_EXP_2057), EC 1.10.3.9
   2 H2O, water [chloroplast] + 4 H+, proton [chloroplast] + 4 Photon [chloroplast] + 2 Plastoquinone-9 [chloroplast] + 0.00847227 prot_G00024 [chloroplast] + 0.00585607 prot_G00137 [chloroplast] + 0.00852701 prot_G00232 [chloroplast] + 0.0043989 prot_G00284 [chloroplast] + 0.00411388 prot_G00503 [chloroplast] + 0.00354605 prot_G00579 [chloroplast] + 0.00334461 prot_G00816 [chloroplast] + 0.00747528 prot_G01199 [chloroplast] + 0.0106338 prot_G01365 [chloroplast] + 0.0170967 prot_G01639 [chloroplast] + 0.0033811 prot_G01664 [chloroplast] + 0.0266649 prot_G01698 [chloroplast] + 0.0118793 prot_G01706 [chloroplast] + 0.0144323 prot_P56761 [chloroplast] + 0.00342562 prot_P56779 [chloroplast] + 0.00150243 prot_P56781 [chloroplast] + 0.0025454 prot_P56782 [chloroplast] + 0.00239724 prot_P56790 [chloroplast] + 0.00163125 prot_P60129 [chloroplast] + 0.00139477 prot_P61839 [chloroplast] + 0.00161446 prot_P62095 [chloroplast] + 0.00152104 prot_P62100 [chloroplast] + 0.00138054 prot_P62109 [chloroplast] + 0.00172321 prot_P62113 [chloroplast] -> O2, oxygen [chloroplast] + 4 H+, proton [thylakoidLumen] + 2 Plastoquinol-9 [chloroplast]
   Genes: ATTanz_1_CG10190 and ATTanz_1_CG10540 and ATTanz_1_CG10930 and ATTanz_1_CG11260 and ATTanz_1_1G15490 and ATTanz_1_1G42390 and ATTanz_1_1G59910 and ATTanz_1_1G70640 and ATTanz_1_2G14190 and ATTanz_1_2G29960 and ATTanz_1_3G30260 and ATTanz_1_4G14150 and ATTanz_1_5G66040 and AtCg00070 and AtCg00080 and AtCg00220 and AtCg00270 and AtCg00300 and AtCg00550 and AtCg00560 and AtCg00570 and AtCg00580 and AtCg00690 and AtCg00700

1244. photosystem II (PSII_h_EXP_2058), EC 1.10.3.9
   2 H2O, water [chloroplast] + 4 H+, proton [chloroplast] + 4 Photon [chloroplast] + 2 Plastoquinone-9 [chloroplast] + 0.00847227 prot_G00024 [chloroplast] + 0.00585607 prot_G00137 [chloroplast] + 0.00852701 prot_G00232 [chloroplast] + 0.0043989 prot_G00284 [chloroplast] + 0.00411388 prot_G00503 [chloroplast] + 0.00354605 prot_G00579 [chloroplast] + 0.00334461 prot_G00816 [chloroplast] + 0.00747528 prot_G01199 [chloroplast] + 0.0106338 prot_G01365 [chloroplast] + 0.0162694 prot_G01576 [chloroplast] + 0.0266649 prot_G01698 [chloroplast] + 0.0118793 prot_G01706 [chloroplast] + 0.0033811 prot_G01722 [chloroplast] + 0.0144323 prot_P56761 [chloroplast] + 0.00342562 prot_P56779 [chloroplast] + 0.00150243 prot_P56781 [chloroplast] + 0.0025454 prot_P56782 [chloroplast] + 0.00239724 prot_P56790 [chloroplast] + 0.00163125 prot_P60129 [chloroplast] + 0.00139477 prot_P61839 [chloroplast] + 0.00161446 prot_P62095 [chloroplast] + 0.00152104 prot_P62100 [chloroplast] + 0.00138054 prot_P62109 [chloroplast] + 0.00172321 prot_P62113 [chloroplast] -> O2, oxygen [chloroplast] + 4 H+, proton [thylakoidLumen] + 2 Plastoquinol-9 [chloroplast]
   Genes: ATTanz_1_CG10190 and ATTanz_1_CG10540 and ATTanz_1_CG10730 and ATTanz_1_CG11460 and ATTanz_1_1G15490 and ATTanz_1_1G42390 and ATTanz_1_1G59910 and ATTanz_1_1G70640 and ATTanz_1_2G14190 and ATTanz_1_2G29960 and ATTanz_1_3G30260 and ATTanz_1_4G14150 and ATTanz_1_5G66040 and AtCg00070 and AtCg00080 and AtCg00220 and AtCg00270 and AtCg00300 and AtCg00550 and AtCg00560 and AtCg00570 and AtCg00580 and AtCg00690 and AtCg00700

1245. photosystem II (PSII_h_EXP_2059), EC 1.10.3.9
   2 H2O, water [chloroplast] + 4 H+, proton [chloroplast] + 4 Photon [chloroplast] + 2 Plastoquinone-9 [chloroplast] + 0.00847227 prot_G00024 [chloroplast] + 0.00585607 prot_G00137 [chloroplast] + 0.00852701 prot_G00232 [chloroplast] + 0.0043989 prot_G00284 [chloroplast] + 0.00411388 prot_G00503 [chloroplast] + 0.00354605 prot_G00579 [chloroplast] + 0.00334461 prot_G00816 [chloroplast] + 0.00747528 prot_G01199 [chloroplast] + 0.0106338 prot_G01365 [chloroplast] + 0.0162694 prot_G01576 [chloroplast] + 0.0033811 prot_G01684 [chloroplast] + 0.0118793 prot_G01706 [chloroplast] + 0.014829 prot_G01779 [chloroplast] + 0.0144323 prot_P56761 [chloroplast] + 0.00342562 prot_P56779 [chloroplast] + 0.00150243 prot_P56781 [chloroplast] + 0.0025454 prot_P56782 [chloroplast] + 0.00239724 prot_P56790 [chloroplast] + 0.00163125 prot_P60129 [chloroplast] + 0.00139477 prot_P61839 [chloroplast] + 0.00161446 prot_P62095 [chloroplast] + 0.00152104 prot_P62100 [chloroplast] + 0.00138054 prot_P62109 [chloroplast] + 0.00172321 prot_P62113 [chloroplast] -> O2, oxygen [chloroplast] + 4 H+, proton [thylakoidLumen] + 2 Plastoquinol-9 [chloroplast]
   Genes: ATTanz_1_CG10190 and ATTanz_1_CG10430 and ATTanz_1_CG10730 and ATTanz_1_CG11570 and ATTanz_1_1G15490 and ATTanz_1_1G42390 and ATTanz_1_1G59910 and ATTanz_1_1G70640 and ATTanz_1_2G14190 and ATTanz_1_2G29960 and ATTanz_1_3G30260 and ATTanz_1_4G14150 and ATTanz_1_5G66040 and AtCg00070 and AtCg00080 and AtCg00220 and AtCg00270 and AtCg00300 and AtCg00550 and AtCg00560 and AtCg00570 and AtCg00580 and AtCg00690 and AtCg00700

1246. photosystem II (PSII_h_EXP_206), EC 1.10.3.9
   2 H2O, water [chloroplast] + 4 H+, proton [chloroplast] + 4 Photon [chloroplast] + 2 Plastoquinone-9 [chloroplast] + 0.00847227 prot_G00024 [chloroplast] + 0.00585607 prot_G00137 [chloroplast] + 0.00852701 prot_G00232 [chloroplast] + 0.0043989 prot_G00284 [chloroplast] + 0.00411388 prot_G00503 [chloroplast] + 0.00354605 prot_G00579 [chloroplast] + 0.00334461 prot_G00816 [chloroplast] + 0.00721216 prot_G01079 [chloroplast] + 0.0106338 prot_G01365 [chloroplast] + 0.0106965 prot_G01588 [chloroplast] + 0.0033811 prot_G01684 [chloroplast] + 0.0170967 prot_G01731 [chloroplast] + 0.014829 prot_G01779 [chloroplast] + 0.0144323 prot_P56761 [chloroplast] + 0.00342562 prot_P56779 [chloroplast] + 0.00150243 prot_P56781 [chloroplast] + 0.0025454 prot_P56782 [chloroplast] + 0.00239724 prot_P56790 [chloroplast] + 0.00163125 prot_P60129 [chloroplast] + 0.00139477 prot_P61839 [chloroplast] + 0.00161446 prot_P62095 [chloroplast] + 0.00152104 prot_P62100 [chloroplast] + 0.00138054 prot_P62109 [chloroplast] + 0.00172321 prot_P62113 [chloroplast] -> O2, oxygen [chloroplast] + 4 H+, proton [thylakoidLumen] + 2 Plastoquinol-9 [chloroplast]
   Genes: ATTanz_1_CG10360 and ATTanz_1_CG10430 and ATTanz_1_CG11450 and ATTanz_1_CG11570 and ATTanz_1_1G15490 and ATTanz_1_1G42390 and ATTanz_1_1G59910 and ATTanz_1_1G70640 and ATTanz_1_2G14190 and ATTanz_1_2G29960 and ATTanz_1_3G30260 and ATTanz_1_4G28350 and ATTanz_1_5G66040 and AtCg00070 and AtCg00080 and AtCg00220 and AtCg00270 and AtCg00300 and AtCg00550 and AtCg00560 and AtCg00570 and AtCg00580 and AtCg00690 and AtCg00700

1247. photosystem II (PSII_h_EXP_2060), EC 1.10.3.9
   2 H2O, water [chloroplast] + 4 H+, proton [chloroplast] + 4 Photon [chloroplast] + 2 Plastoquinone-9 [chloroplast] + 0.00847227 prot_G00024 [chloroplast] + 0.00585607 prot_G00137 [chloroplast] + 0.00852701 prot_G00232 [chloroplast] + 0.0043989 prot_G00284 [chloroplast] + 0.00411388 prot_G00503 [chloroplast] + 0.00354605 prot_G00579 [chloroplast] + 0.00334461 prot_G00816 [chloroplast] + 0.00747528 prot_G01199 [chloroplast] + 0.0106338 prot_G01365 [chloroplast] + 0.0118793 prot_G01575 [chloroplast] + 0.0266649 prot_G01619 [chloroplast] + 0.0170967 prot_G01717 [chloroplast] + 0.0033811 prot_G01740 [chloroplast] + 0.0144323 prot_P56761 [chloroplast] + 0.00342562 prot_P56779 [chloroplast] + 0.00150243 prot_P56781 [chloroplast] + 0.0025454 prot_P56782 [chloroplast] + 0.00239724 prot_P56790 [chloroplast] + 0.00163125 prot_P60129 [chloroplast] + 0.00139477 prot_P61839 [chloroplast] + 0.00161446 prot_P62095 [chloroplast] + 0.00152104 prot_P62100 [chloroplast] + 0.00138054 prot_P62109 [chloroplast] + 0.00172321 prot_P62113 [chloroplast] -> O2, oxygen [chloroplast] + 4 H+, proton [thylakoidLumen] + 2 Plastoquinol-9 [chloroplast]
   Genes: ATTanz_1_CG10110 and ATTanz_1_CG10500 and ATTanz_1_CG11150 and ATTanz_1_CG11160 and ATTanz_1_1G15490 and ATTanz_1_1G42390 and ATTanz_1_1G59910 and ATTanz_1_1G70640 and ATTanz_1_2G14190 and ATTanz_1_2G29960 and ATTanz_1_3G30260 and ATTanz_1_4G14150 and ATTanz_1_5G66040 and AtCg00070 and AtCg00080 and AtCg00220 and AtCg00270 and AtCg00300 and AtCg00550 and AtCg00560 and AtCg00570 and AtCg00580 and AtCg00690 and AtCg00700

1248. photosystem II (PSII_h_EXP_2061), EC 1.10.3.9
   2 H2O, water [chloroplast] + 4 H+, proton [chloroplast] + 4 Photon [chloroplast] + 2 Plastoquinone-9 [chloroplast] + 0.00847227 prot_G00024 [chloroplast] + 0.00585607 prot_G00137 [chloroplast] + 0.00852701 prot_G00232 [chloroplast] + 0.0043989 prot_G00284 [chloroplast] + 0.00411388 prot_G00503 [chloroplast] + 0.00354605 prot_G00579 [chloroplast] + 0.00334461 prot_G00816 [chloroplast] + 0.00747528 prot_G01199 [chloroplast] + 0.0106338 prot_G01365 [chloroplast] + 0.0033811 prot_G01636 [chloroplast] + 0.0170967 prot_G01673 [chloroplast] + 0.0266649 prot_G01696 [chloroplast] + 0.0118793 prot_G01726 [chloroplast] + 0.0144323 prot_P56761 [chloroplast] + 0.00342562 prot_P56779 [chloroplast] + 0.00150243 prot_P56781 [chloroplast] + 0.0025454 prot_P56782 [chloroplast] + 0.00239724 prot_P56790 [chloroplast] + 0.00163125 prot_P60129 [chloroplast] + 0.00139477 prot_P61839 [chloroplast] + 0.00161446 prot_P62095 [chloroplast] + 0.00152104 prot_P62100 [chloroplast] + 0.00138054 prot_P62109 [chloroplast] + 0.00172321 prot_P62113 [chloroplast] -> O2, oxygen [chloroplast] + 4 H+, proton [thylakoidLumen] + 2 Plastoquinol-9 [chloroplast]
   Genes: ATTanz_1_CG10040 and ATTanz_1_CG10590 and ATTanz_1_CG11040 and ATTanz_1_CG11250 and ATTanz_1_1G15490 and ATTanz_1_1G42390 and ATTanz_1_1G59910 and ATTanz_1_1G70640 and ATTanz_1_2G14190 and ATTanz_1_2G29960 and ATTanz_1_3G30260 and ATTanz_1_4G14150 and ATTanz_1_5G66040 and AtCg00070 and AtCg00080 and AtCg00220 and AtCg00270 and AtCg00300 and AtCg00550 and AtCg00560 and AtCg00570 and AtCg00580 and AtCg00690 and AtCg00700

1249. photosystem II (PSII_h_EXP_2062), EC 1.10.3.9
   2 H2O, water [chloroplast] + 4 H+, proton [chloroplast] + 4 Photon [chloroplast] + 2 Plastoquinone-9 [chloroplast] + 0.00847227 prot_G00024 [chloroplast] + 0.00585607 prot_G00137 [chloroplast] + 0.00852701 prot_G00232 [chloroplast] + 0.0043989 prot_G00284 [chloroplast] + 0.00411388 prot_G00503 [chloroplast] + 0.00354605 prot_G00579 [chloroplast] + 0.00334461 prot_G00816 [chloroplast] + 0.00747528 prot_G01199 [chloroplast] + 0.0106338 prot_G01365 [chloroplast] + 0.0170967 prot_G01601 [chloroplast] + 0.0033811 prot_G01664 [chloroplast] + 0.0266649 prot_G01696 [chloroplast] + 0.0118793 prot_G01726 [chloroplast] + 0.0144323 prot_P56761 [chloroplast] + 0.00342562 prot_P56779 [chloroplast] + 0.00150243 prot_P56781 [chloroplast] + 0.0025454 prot_P56782 [chloroplast] + 0.00239724 prot_P56790 [chloroplast] + 0.00163125 prot_P60129 [chloroplast] + 0.00139477 prot_P61839 [chloroplast] + 0.00161446 prot_P62095 [chloroplast] + 0.00152104 prot_P62100 [chloroplast] + 0.00138054 prot_P62109 [chloroplast] + 0.00172321 prot_P62113 [chloroplast] -> O2, oxygen [chloroplast] + 4 H+, proton [thylakoidLumen] + 2 Plastoquinol-9 [chloroplast]
   Genes: ATTanz_1_CG10040 and ATTanz_1_CG10590 and ATTanz_1_CG11030 and ATTanz_1_CG11260 and ATTanz_1_1G15490 and ATTanz_1_1G42390 and ATTanz_1_1G59910 and ATTanz_1_1G70640 and ATTanz_1_2G14190 and ATTanz_1_2G29960 and ATTanz_1_3G30260 and ATTanz_1_4G14150 and ATTanz_1_5G66040 and AtCg00070 and AtCg00080 and AtCg00220 and AtCg00270 and AtCg00300 and AtCg00550 and AtCg00560 and AtCg00570 and AtCg00580 and AtCg00690 and AtCg00700

1250. photosystem II (PSII_h_EXP_2063), EC 1.10.3.9
   2 H2O, water [chloroplast] + 4 H+, proton [chloroplast] + 4 Photon [chloroplast] + 2 Plastoquinone-9 [chloroplast] + 0.00847227 prot_G00024 [chloroplast] + 0.00585607 prot_G00137 [chloroplast] + 0.00852701 prot_G00232 [chloroplast] + 0.0043989 prot_G00284 [chloroplast] + 0.00411388 prot_G00503 [chloroplast] + 0.00354605 prot_G00579 [chloroplast] + 0.00334461 prot_G00816 [chloroplast] + 0.00747528 prot_G01199 [chloroplast] + 0.0106338 prot_G01365 [chloroplast] + 0.0033811 prot_G01568 [chloroplast] + 0.0266649 prot_G01696 [chloroplast] + 0.0118793 prot_G01726 [chloroplast] + 0.0167511 prot_G01767 [chloroplast] + 0.0144323 prot_P56761 [chloroplast] + 0.00342562 prot_P56779 [chloroplast] + 0.00150243 prot_P56781 [chloroplast] + 0.0025454 prot_P56782 [chloroplast] + 0.00239724 prot_P56790 [chloroplast] + 0.00163125 prot_P60129 [chloroplast] + 0.00139477 prot_P61839 [chloroplast] + 0.00161446 prot_P62095 [chloroplast] + 0.00152104 prot_P62100 [chloroplast] + 0.00138054 prot_P62109 [chloroplast] + 0.00172321 prot_P62113 [chloroplast] -> O2, oxygen [chloroplast] + 4 H+, proton [thylakoidLumen] + 2 Plastoquinol-9 [chloroplast]
   Genes: ATTanz_1_CG10040 and ATTanz_1_CG10590 and ATTanz_1_CG10940 and ATTanz_1_CG11350 and ATTanz_1_1G15490 and ATTanz_1_1G42390 and ATTanz_1_1G59910 and ATTanz_1_1G70640 and ATTanz_1_2G14190 and ATTanz_1_2G29960 and ATTanz_1_3G30260 and ATTanz_1_4G14150 and ATTanz_1_5G66040 and AtCg00070 and AtCg00080 and AtCg00220 and AtCg00270 and AtCg00300 and AtCg00550 and AtCg00560 and AtCg00570 and AtCg00580 and AtCg00690 and AtCg00700

1251. photosystem II (PSII_h_EXP_2064), EC 1.10.3.9
   2 H2O, water [chloroplast] + 4 H+, proton [chloroplast] + 4 Photon [chloroplast] + 2 Plastoquinone-9 [chloroplast] + 0.00847227 prot_G00024 [chloroplast] + 0.00585607 prot_G00137 [chloroplast] + 0.00852701 prot_G00232 [chloroplast] + 0.0043989 prot_G00284 [chloroplast] + 0.00411388 prot_G00503 [chloroplast] + 0.00354605 prot_G00579 [chloroplast] + 0.00334461 prot_G00816 [chloroplast] + 0.00747528 prot_G01199 [chloroplast] + 0.0106338 prot_G01365 [chloroplast] + 0.0170967 prot_G01639 [chloroplast] + 0.0266649 prot_G01696 [chloroplast] + 0.0118793 prot_G01726 [chloroplast] + 0.0033811 prot_G01765 [chloroplast] + 0.0144323 prot_P56761 [chloroplast] + 0.00342562 prot_P56779 [chloroplast] + 0.00150243 prot_P56781 [chloroplast] + 0.0025454 prot_P56782 [chloroplast] + 0.00239724 prot_P56790 [chloroplast] + 0.00163125 prot_P60129 [chloroplast] + 0.00139477 prot_P61839 [chloroplast] + 0.00161446 prot_P62095 [chloroplast] + 0.00152104 prot_P62100 [chloroplast] + 0.00138054 prot_P62109 [chloroplast] + 0.00172321 prot_P62113 [chloroplast] -> O2, oxygen [chloroplast] + 4 H+, proton [thylakoidLumen] + 2 Plastoquinol-9 [chloroplast]
   Genes: ATTanz_1_CG10040 and ATTanz_1_CG10590 and ATTanz_1_CG10930 and ATTanz_1_CG11360 and ATTanz_1_1G15490 and ATTanz_1_1G42390 and ATTanz_1_1G59910 and ATTanz_1_1G70640 and ATTanz_1_2G14190 and ATTanz_1_2G29960 and ATTanz_1_3G30260 and ATTanz_1_4G14150 and ATTanz_1_5G66040 and AtCg00070 and AtCg00080 and AtCg00220 and AtCg00270 and AtCg00300 and AtCg00550 and AtCg00560 and AtCg00570 and AtCg00580 and AtCg00690 and AtCg00700

1252. photosystem II (PSII_h_EXP_2065), EC 1.10.3.9
   2 H2O, water [chloroplast] + 4 H+, proton [chloroplast] + 4 Photon [chloroplast] + 2 Plastoquinone-9 [chloroplast] + 0.00847227 prot_G00024 [chloroplast] + 0.00585607 prot_G00137 [chloroplast] + 0.00852701 prot_G00232 [chloroplast] + 0.0043989 prot_G00284 [chloroplast] + 0.00411388 prot_G00503 [chloroplast] + 0.00354605 prot_G00579 [chloroplast] + 0.00334461 prot_G00816 [chloroplast] + 0.00747528 prot_G01199 [chloroplast] + 0.0106338 prot_G01365 [chloroplast] + 0.0118793 prot_G01589 [chloroplast] + 0.0170967 prot_G01601 [chloroplast] + 0.0033811 prot_G01636 [chloroplast] + 0.0266649 prot_G01698 [chloroplast] + 0.0144323 prot_P56761 [chloroplast] + 0.00342562 prot_P56779 [chloroplast] + 0.00150243 prot_P56781 [chloroplast] + 0.0025454 prot_P56782 [chloroplast] + 0.00239724 prot_P56790 [chloroplast] + 0.00163125 prot_P60129 [chloroplast] + 0.00139477 prot_P61839 [chloroplast] + 0.00161446 prot_P62095 [chloroplast] + 0.00152104 prot_P62100 [chloroplast] + 0.00138054 prot_P62109 [chloroplast] + 0.00172321 prot_P62113 [chloroplast] -> O2, oxygen [chloroplast] + 4 H+, proton [thylakoidLumen] + 2 Plastoquinol-9 [chloroplast]
   Genes: ATTanz_1_CG10300 and ATTanz_1_CG10540 and ATTanz_1_CG11030 and ATTanz_1_CG11040 and ATTanz_1_1G15490 and ATTanz_1_1G42390 and ATTanz_1_1G59910 and ATTanz_1_1G70640 and ATTanz_1_2G14190 and ATTanz_1_2G29960 and ATTanz_1_3G30260 and ATTanz_1_4G14150 and ATTanz_1_5G66040 and AtCg00070 and AtCg00080 and AtCg00220 and AtCg00270 and AtCg00300 and AtCg00550 and AtCg00560 and AtCg00570 and AtCg00580 and AtCg00690 and AtCg00700